SRR9275431.asm1 (Gibbons-Lab/2021_microbiome_course_data): Membrane bioenergetics
Organism: an organism or community that the file does not name
4 reactions and 4 genes.
The model file names no subsystems; reactions are grouped by the subsystem or pathway that their identifiers have in BiGG, VMH, KEGG or MetaCyc, so a group may be only a fragment of its pathway.

reaction | equation | compartment | EC | gene rule | PMID
FMNRy: FMN reductase  NADPH dependent | FMN C17H19N4O9P + H+ + NADPH → Flavin mononucleotide reduced C17H21N4O9P + NADP+ | cytosol | - | k141_33_158 | -
CYTB_B2: Menaquinol oxidase  71 protons | 2 H+ [cytosol] + Menaquinol 7 [cytosol] + 0.5 O2 [cytosol] → H2O [cytosol] + 2 H+ [extracellular space] + Menaquinone 7 [cytosol] | several | - | k141_159_1 | -
NADH4: NADH dehydrogenase  Menaquinone 7  no proton | H+ + Menaquinone 7 + NADH → Menaquinol 7 + NAD+ | cytosol | - | k141_39_26 | -
NTR3B: Nitrate reductase | 2 H+ [cytosol] + Menaquinol 7 [cytosol] + Nitrate [cytosol] → H2O [cytosol] + 2 H+ [extracellular space] + Menaquinone 7 [cytosol] + Nitrite [cytosol] | several | - | k141_71_7 | -

Genes: k141_159_1, k141_33_158, k141_39_26, k141_71_7